One subsystem of AGORA 1.03 Exiguobacterium aurantiacum DSM 6208, a genome-scale metabolic model of Exiguobacterium aurantiacum DSM 6208: 158 reactions and 141 genes (part 1 of 2).

reaction | equation | compartment | EC | gene rule | PMID
1,2 diacylglycerol transport (extracellular to cytoplasm, n-C18:0) | 1,2-Diacyl-sn-glycerol (dioctadecanoyl, n-C18:0) [extracellular space] → 1,2-Diacyl-sn-glycerol (dioctadecanoyl, n-C18:0) [cytosol] | several | - | - | -
meso-2,6-Diaminoheptanedioate transport via proton symport, reversible | meso-2,6-Diaminoheptanedioate [extracellular space] + proton [extracellular space] ⇌ meso-2,6-Diaminoheptanedioate [cytosol] + proton [cytosol] | several | - | - | -
2-Oxobutanoate transport via proton symport, reversible | 2-Oxobutanoate [extracellular space] + proton [extracellular space] ⇌ 2-Oxobutanoate [cytosol] + proton [cytosol] | several | - | - | -
3-Methyl-2-oxopentanoate transport via proton symport reversible | 3-methyl-2-oxopentanoate [extracellular space] + proton [extracellular space] ⇌ 3-methyl-2-oxopentanoate [cytosol] + proton [cytosol] | several | - | - | -
4-aminobenzoic acid transport via proton symport | 4-Aminobenzoate [extracellular space] + proton [extracellular space] → 4-Aminobenzoate [cytosol] + proton [cytosol] | several | - | - | -
4-Hydroxybenzoate transport via proton symport | 4-hydroxybenzoate [extracellular space] + proton [extracellular space] ⇌ 4-hydroxybenzoate [cytosol] + proton [cytosol] | several | - | - | -
Acetaldehyde Reversible Transport | acetaldehyde [extracellular space] ⇌ acetaldehyde [cytosol] | several | - | - | -
acgam[c] transport via proton symport | N-acetyl-D-glucosamine [extracellular space] + proton [extracellular space] ⇌ N-acetyl-D-glucosamine [cytosol] + proton [cytosol] | several | - | - | -
N-Acetyl-D-glucosamine transport via PEP:Pyr PTS | N-acetyl-D-glucosamine [extracellular space] + Phosphoenolpyruvate [cytosol] → N-acetyl-D-glucosamine 6-phosphate(2-) [cytosol] + pyruvate [cytosol] | several | - | (g.241173.CDS.214 or g.241173.CDS.856) and (g.241173.CDS.856 or g.241173.CDS.214) and g.241173.CDS.2301 and g.241173.CDS.1190 | -
acetate transporter | acetate [extracellular space] ⇌ acetate [cytosol] | several | - | - | -
Adenosine Transport Cnt3 | Adenosine [extracellular space] + proton [extracellular space] ⇌ Adenosine [cytosol] + proton [cytosol] | several | - | g.241173.CDS.1304 | -
L-alanyl-L-aspartate transport via ABC system | L-alanyl-L-aspartate [extracellular space] + ATP [cytosol] + Water [cytosol] → ADP [cytosol] + L-alanyl-L-aspartate [cytosol] + proton [cytosol] + hydrogenphosphate [cytosol] | several | - | g.241173.CDS.2758 or (g.241173.CDS.2514 or g.241173.CDS.2646) or (g.241173.CDS.2387 or g.241173.CDS.2239 or g.241173.CDS.2185 or g.241173.CDS.2427 or g.241173.CDS.2842 or g.241173.CDS.2457 or g.241173.CDS.2241) | -
L-alanyl-L-glutamine transport via ABC system | L-alanyl-L-glutamine [extracellular space] + ATP [cytosol] + Water [cytosol] → ADP [cytosol] + L-alanyl-L-glutamine [cytosol] + proton [cytosol] + hydrogenphosphate [cytosol] | several | - | g.241173.CDS.2758 or (g.241173.CDS.2646 or g.241173.CDS.2514) or (g.241173.CDS.2457 or g.241173.CDS.2241 or g.241173.CDS.2427 or g.241173.CDS.2185 or g.241173.CDS.2239 or g.241173.CDS.2387 or g.241173.CDS.2842) | -
L-alanyl-L-glutamate transport via ABC system | L-alanyl-L-glutamate [extracellular space] + ATP [cytosol] + Water [cytosol] → ADP [cytosol] + L-alanyl-L-glutamate [cytosol] + proton [cytosol] + hydrogenphosphate [cytosol] | several | - | g.241173.CDS.2758 or (g.241173.CDS.2646 or g.241173.CDS.2514) or (g.241173.CDS.2241 or g.241173.CDS.2457 or g.241173.CDS.2842 or g.241173.CDS.2185 or g.241173.CDS.2427 or g.241173.CDS.2239 or g.241173.CDS.2387) | -
L-alanylglycine transport via ABC system | L-alanylglycine [extracellular space] + ATP [cytosol] + Water [cytosol] → ADP [cytosol] + L-alanylglycine [cytosol] + proton [cytosol] + hydrogenphosphate [cytosol] | several | - | g.241173.CDS.2758 or (g.241173.CDS.2646 or g.241173.CDS.2514) or (g.241173.CDS.2842 or g.241173.CDS.2387 or g.241173.CDS.2239 or g.241173.CDS.2427 or g.241173.CDS.2185 or g.241173.CDS.2241 or g.241173.CDS.2457) | -
L-alanyl-L-histidine transport via ABC system | L-alanyl-L-histidine [extracellular space] + ATP [cytosol] + Water [cytosol] → ADP [cytosol] + L-alanyl-L-histidine [cytosol] + proton [cytosol] + hydrogenphosphate [cytosol] | several | - | g.241173.CDS.2758 or (g.241173.CDS.2514 or g.241173.CDS.2646) or (g.241173.CDS.2241 or g.241173.CDS.2457 or g.241173.CDS.2842 or g.241173.CDS.2427 or g.241173.CDS.2185 or g.241173.CDS.2387 or g.241173.CDS.2239) | -
L-alanyl-L-leucine transport via ABC system | L-alanyl-L-leucine [extracellular space] + ATP [cytosol] + Water [cytosol] → ADP [cytosol] + L-alanyl-L-leucine [cytosol] + proton [cytosol] + hydrogenphosphate [cytosol] | several | - | g.241173.CDS.2758 or (g.241173.CDS.2514 or g.241173.CDS.2646) or (g.241173.CDS.2427 or g.241173.CDS.2185 or g.241173.CDS.2387 or g.241173.CDS.2239 or g.241173.CDS.2842 or g.241173.CDS.2457 or g.241173.CDS.2241) | -
L-alanyl-L-threonine transport via ABC system | L-alanyl-L-threonine [extracellular space] + ATP [cytosol] + Water [cytosol] → ADP [cytosol] + L-alanyl-L-threonine [cytosol] + proton [cytosol] + hydrogenphosphate [cytosol] | several | - | g.241173.CDS.2758 or (g.241173.CDS.2514 or g.241173.CDS.2646) or (g.241173.CDS.2842 or g.241173.CDS.2387 or g.241173.CDS.2239 or g.241173.CDS.2185 or g.241173.CDS.2427 or g.241173.CDS.2241 or g.241173.CDS.2457) | -
L-Alanine Reversible Transport via Proton Symport | L-alanine [extracellular space] + proton [extracellular space] ⇌ L-alanine [cytosol] + proton [cytosol] | several | - | - | -
arbutin transport via PEP:Pyr PTS | Arbutin [extracellular space] + Phosphoenolpyruvate [cytosol] → Arbutin 6-phosphate [cytosol] + pyruvate [cytosol] | several | - | (g.241173.CDS.1851 or g.241173.CDS.2633 or g.241173.CDS.177 or g.241173.CDS.1446) and (g.241173.CDS.1851 or g.241173.CDS.1446 or g.241173.CDS.177 or g.241173.CDS.2633) and (g.241173.CDS.2633 or g.241173.CDS.177 or g.241173.CDS.1446 or g.241173.CDS.1851) and g.241173.CDS.2301 and g.241173.CDS.1190 | -
L-arabinose transport via ABC system | L-arabinose [extracellular space] + ATP [cytosol] + Water [cytosol] → ADP [cytosol] + L-arabinose [cytosol] + proton [cytosol] + hydrogenphosphate [cytosol] | several | 3.6.3.17 | (g.241173.CDS.2160 and g.241173.CDS.2629 and g.241173.CDS.2809) or g.241173.CDS.2095 | -
L arginine transport in via proton symport | L-argininium(1+) [extracellular space] + proton [extracellular space] → L-argininium(1+) [cytosol] + proton [cytosol] | several | - | - | -
Y+Lat2 Utilized Transport | L-argininium(1+) [extracellular space] + Ornithine [cytosol] ⇌ L-argininium(1+) [cytosol] + Ornithine [extracellular space] | several | - | g.241173.CDS.1430 or g.241173.CDS.409 or g.241173.CDS.2101 or g.241173.CDS.1967 | -
ornithine transport via ABC system | ATP [cytosol] + Water [cytosol] + Ornithine [extracellular space] → ADP [cytosol] + proton [cytosol] + Ornithine [cytosol] + hydrogenphosphate [cytosol] | several | 3.6.3.21 | g.241173.CDS.1247 | -
arsenobetaine transport in via ABC system | Arsenobetaine [extracellular space] + ATP [cytosol] + Water [cytosol] → ADP [cytosol] + Arsenobetaine [cytosol] + proton [cytosol] + hydrogenphosphate [cytosol] | several | - | g.241173.CDS.2904 and g.241173.CDS.2904 and g.241173.CDS.2410 | -
arsenobetaine transport in via proton symport | Arsenobetaine [extracellular space] + proton [extracellular space] ⇌ Arsenobetaine [cytosol] + proton [cytosol] | several | - | g.241173.CDS.291 or g.241173.CDS.1113 | -
L-asparagine reversible transport via proton symport | L-asparagine [extracellular space] + proton [extracellular space] ⇌ L-asparagine [cytosol] + proton [cytosol] | several | - | - | -
arsenite transport via diffusion | arsenite [extracellular space] ⇌ arsenite [cytosol] | several | - | g.241173.CDS.1406 | -
Arsenate transport via permease | arsenate [extracellular space] ⇌ arsenate [cytosol] | several | - | g.241173.CDS.1406 | -
L-aspartate reversible transport via proton symport | L-aspartate(1-) [extracellular space] + proton [extracellular space] ⇌ L-aspartate(1-) [cytosol] + proton [cytosol] | several | - | - | -
Biotin transport via ABC system | ATP [cytosol] + Biotin [extracellular space] + Water [cytosol] → ADP [cytosol] + Biotin [cytosol] + proton [cytosol] + hydrogenphosphate [cytosol] | several | - | g.241173.CDS.1310 | -
Calcium transport via proton antiport, irreversible | calcium(2+) [extracellular space] + proton [cytosol] → calcium(2+) [cytosol] + proton [extracellular space] | several | - | unknown gene | -
cadmium transport out via ABC system | ATP [cytosol] + Cadmium [cytosol] + Water [cytosol] → ADP [cytosol] + Cadmium [extracellular space] + proton [cytosol] + hydrogenphosphate [cytosol] | several | 3.6.3.3, 3.6.3.46 | g.241173.CDS.1536 or g.241173.CDS.2267 or g.241173.CDS.2933 or g.241173.CDS.2044 or g.241173.CDS.2166 or g.241173.CDS.2915 or g.241173.CDS.2974 or g.241173.CDS.1606 | -
cadmium transport out via antiport, reversible | Cadmium [cytosol] + proton [extracellular space] + potassium [extracellular space] ⇌ Cadmium [extracellular space] + proton [cytosol] + potassium [cytosol] | several | - | g.241173.CDS.1974 or g.241173.CDS.2964 or g.241173.CDS.2996 | -
potassium transport via uniport reversible (facilitated diffusion) | potassium [extracellular space] ⇌ potassium [cytosol] | several | - | g.241173.CDS.520 | -
potassium proton antiporter irreversible | proton [extracellular space] + potassium [cytosol] → proton [cytosol] + potassium [extracellular space] | several | - | (g.241173.CDS.2924 or g.241173.CDS.410) or g.241173.CDS.1984 | -
Zinc transport out via antiport | proton [extracellular space] + potassium [extracellular space] + Zinc [cytosol] ⇌ proton [cytosol] + potassium [cytosol] + Zinc [extracellular space] | several | - | g.241173.CDS.2996 or g.241173.CDS.2964 or g.241173.CDS.1974 | -
zinc transport via ABC system | ATP [cytosol] + Water [cytosol] + Zinc [extracellular space] → ADP [cytosol] + proton [cytosol] + hydrogenphosphate [cytosol] + Zinc [cytosol] | several | 3.6.3.5 | g.241173.CDS.1433 and g.241173.CDS.1577 and (g.241173.CDS.548 or g.241173.CDS.847) | -
cellobiose transport via PEPPyr PTS | cellobiose [extracellular space] + Phosphoenolpyruvate [cytosol] → 6-Phospho-beta-D-glucosyl-(1,4)-D-glucose [cytosol] + pyruvate [cytosol] | several | - | (g.241173.CDS.39 and g.241173.CDS.701) or g.241173.CDS.630 | -
L-cysteinylglycine transport via ABC system | ATP [cytosol] + L-cysteinylglycine [extracellular space] + Water [cytosol] → ADP [cytosol] + L-cysteinylglycine [cytosol] + proton [cytosol] + hydrogenphosphate [cytosol] | several | - | g.241173.CDS.2758 or (g.241173.CDS.2514 or g.241173.CDS.2646) or (g.241173.CDS.2457 or g.241173.CDS.2241 or g.241173.CDS.2239 or g.241173.CDS.2387 or g.241173.CDS.2185 or g.241173.CDS.2427 or g.241173.CDS.2842) | -
choline transport via ABC system | ATP [cytosol] + Choline [extracellular space] + Water [cytosol] → ADP [cytosol] + Choline [cytosol] + proton [cytosol] + hydrogenphosphate [cytosol] | several | - | g.241173.CDS.1307 | -
choline transport via proton symport, reversible | Choline [extracellular space] + proton [extracellular space] ⇌ Choline [cytosol] + proton [cytosol] | several | - | g.241173.CDS.1362 | -
Choline ABC transport | ATP [cytosol] + Choline sulfate [extracellular space] + Water [cytosol] → ADP [cytosol] + Choline sulfate [cytosol] + proton [cytosol] + hydrogenphosphate [cytosol] | several | - | g.241173.CDS.1307 | -
Chitobiose transport via ABC system | ATP [cytosol] + N,N-diacetylchitobiose [extracellular space] + Water [cytosol] → ADP [cytosol] + N,N-diacetylchitobiose [cytosol] + proton [cytosol] + hydrogenphosphate [cytosol] | several | - | - | -
CO2 Transporter via Diffusion | carbon dioxide [extracellular space] ⇌ carbon dioxide [cytosol] | several | - | unknown gene | -
cobalt transport in/out via permease (no H+) | Co2+ [cytosol] ⇌ Co2+ [extracellular space] | several | - | g.241173.CDS.2045 or g.241173.CDS.1210 | -
Crotono-betaine ABC transport | ATP [cytosol] + crotonobetaine [extracellular space] + Water [cytosol] → ADP [cytosol] + crotonobetaine [cytosol] + proton [cytosol] + hydrogenphosphate [cytosol] | several | - | g.241173.CDS.2904 and g.241173.CDS.2410 and g.241173.CDS.2904 | -
L-cysteine reversible transport via proton symport | L-cysteine [extracellular space] + proton [extracellular space] ⇌ L-cysteine [cytosol] + proton [cytosol] | several | - | - | -
Cytidine Transport in via Proton Symport, Reversible | Cytidine [extracellular space] + proton [extracellular space] ⇌ Cytidine [cytosol] + proton [cytosol] | several | - | g.241173.CDS.1304 | -
deoxyadenosine transport in via proton symport reversible | 2-deoxyadenosine [extracellular space] + proton [extracellular space] ⇌ 2-deoxyadenosine [cytosol] + proton [cytosol] | several | - | unknown gene and g.241173.CDS.1304 | -
deoxycytidine transport in via proton symport reversible | Deoxycytidine [extracellular space] + proton [extracellular space] ⇌ Deoxycytidine [cytosol] + proton [cytosol] | several | - | g.241173.CDS.1304 | -
Dextrin uptake via ABC transporter | ATP [cytosol] + Dextrin [extracellular space] + Water [cytosol] → ADP [cytosol] + Dextrin [cytosol] + proton [cytosol] + hydrogenphosphate [cytosol] | several | - | - | -
deoxyguanosine transport in via proton symport | Deoxyguanosine [extracellular space] + proton [extracellular space] → Deoxyguanosine [cytosol] + proton [cytosol] | several | - | g.241173.CDS.1304 | -
deoxyinosine transport in via proton symport | Deoxyinosine [extracellular space] + proton [extracellular space] → Deoxyinosine [cytosol] + proton [cytosol] | several | - | g.241173.CDS.1304 | -
Deoxyribose transport via ABC system | ATP [cytosol] + 2-deoxy-D-ribose [extracellular space] + Water [cytosol] → ADP [cytosol] + 2-deoxy-D-ribose [cytosol] + proton [cytosol] + hydrogenphosphate [cytosol] | several | - | (g.241173.CDS.51 or g.241173.CDS.731) and g.241173.CDS.494 and (g.241173.CDS.616 or g.241173.CDS.182) and g.241173.CDS.40 | -
deoxyuridine transport in via proton symport | Deoxyuridine [extracellular space] + proton [extracellular space] → Deoxyuridine [cytosol] + proton [cytosol] | several | - | g.241173.CDS.1304 | -
Ethanol Reversible Transport | ethanol [extracellular space] ⇌ ethanol [cytosol] | several | - | - | -
iron (II) transport via ABC system | ATP [cytosol] + Fe2+ [extracellular space] + Water [cytosol] → ADP [cytosol] + Fe2+ [cytosol] + proton [cytosol] + hydrogenphosphate [cytosol] | several | - | g.241173.CDS.2886 | -
Fe2 NAD oxidoreductase | 2 Fe2+ + proton + Nicotinamide adenine dinucleotide ⇌ 2 Fe3+ + Nicotinamide adenine dinucleotide - reduced | cytosol | - | g.241173.CDS.1698 | -
iron (III) transport via ABC system | ATP [cytosol] + Fe3+ [extracellular space] + Water [cytosol] → ADP [cytosol] + Fe3+ [cytosol] + proton [cytosol] + hydrogenphosphate [cytosol] | several | 3.6.3.30 | unknown gene | -
formate transport in via proton symport | Formate [extracellular space] + proton [extracellular space] ⇌ Formate [cytosol] + proton [cytosol] | several | - | g.241173.CDS.395 or g.241173.CDS.2642 | -
D-fructose transport via PEP:Pyr PTS | D-Fructose [extracellular space] + Phosphoenolpyruvate [cytosol] → D-Fructose 1-phosphate [cytosol] + pyruvate [cytosol] | several | - | g.241173.CDS.2304 and g.241173.CDS.2301 and g.241173.CDS.2304 and g.241173.CDS.2304 and g.241173.CDS.1190 | -
Galactitol transport via PEP:Pyr PTS | galactitol [extracellular space] + Phosphoenolpyruvate [cytosol] → Galactitol 1-phosphate [cytosol] + pyruvate [cytosol] | several | - | unknown genes and g.241173.CDS.1190 and g.241173.CDS.2301 and unknown gene | -
D-glucosamine transport via PEP:Pyr PTS | D-Glucosamine [extracellular space] + Phosphoenolpyruvate [cytosol] → D-Glucosamine 6-phosphate [cytosol] + pyruvate [cytosol] | several | - | g.241173.CDS.1190 and g.241173.CDS.2301 | -
gbbtn[c] ABC transport | ATP [cytosol] + gamma-butyrobetaine [extracellular space] + Water [cytosol] → ADP [cytosol] + gamma-butyrobetaine [cytosol] + proton [cytosol] + hydrogenphosphate [cytosol] | several | - | g.241173.CDS.2904 and g.241173.CDS.2410 and g.241173.CDS.2904 | -
Glycoaldehydye reversible transport | glycolaldehyde [extracellular space] ⇌ glycolaldehyde [cytosol] | several | - | - | -
D-glucose transport via ABC system | ATP [cytosol] + D-glucose [extracellular space] + Water [cytosol] → ADP [cytosol] + D-glucose [cytosol] + proton [cytosol] + hydrogenphosphate [cytosol] | several | 3.6.3.17 | (g.241173.CDS.2160 and g.241173.CDS.2809 and g.241173.CDS.2629) or g.241173.CDS.2095 | -
D-glucose transport via PEP:Pyr PTS | D-glucose [extracellular space] + Phosphoenolpyruvate [cytosol] → D-Glucose 6-phosphate [cytosol] + pyruvate [cytosol] | several | - | ((g.241173.CDS.1277 or g.241173.CDS.1684 or g.241173.CDS.1144) and (g.241173.CDS.1144 or g.241173.CDS.1277 or g.241173.CDS.1684) and (g.241173.CDS.1144 or g.241173.CDS.1277 or g.241173.CDS.1684)) or ((g.241173.CDS.1144 or g.241173.CDS.1684 or g.241173.CDS.1277) and (g.241173.CDS.1684 or g.241173.CDS.1277 or g.241173.CDS.1144) and g.241173.CDS.2301 and g.241173.CDS.1190 and (g.241173.CDS.1144 or g.241173.CDS.1277 or g.241173.CDS.1684)) or ((g.241173.CDS.504 or g.241173.CDS.1370) and (g.241173.CDS.1370 or g.241173.CDS.504)) | -
L-glutamine transport via ABC system | ATP [cytosol] + L-glutamine [extracellular space] + Water [cytosol] → ADP [cytosol] + L-glutamine [cytosol] + proton [cytosol] + hydrogenphosphate [cytosol] | several | 3.6.3.21 | g.241173.CDS.1470 and unknown genes | -
L-glutamine reversible transport via proton symport | L-glutamine [extracellular space] + proton [extracellular space] ⇌ L-glutamine [cytosol] + proton [cytosol] | several | - | - | -
L-glutamate transport via proton symport, reversible | L-glutamate(1-) [extracellular space] + proton [extracellular space] ⇌ L-glutamate(1-) [cytosol] + proton [cytosol] | several | - | g.241173.CDS.2775 or g.241173.CDS.164 | -
Glycyl-L-asparagine transport via ABC system | ATP [cytosol] + Glycyl-L-asparagine [extracellular space] + Water [cytosol] → ADP [cytosol] + Glycyl-L-asparagine [cytosol] + proton [cytosol] + hydrogenphosphate [cytosol] | several | - | g.241173.CDS.2758 or (g.241173.CDS.2646 or g.241173.CDS.2514) or (g.241173.CDS.2241 or g.241173.CDS.2457 or g.241173.CDS.2842 or g.241173.CDS.2239 or g.241173.CDS.2387 or g.241173.CDS.2427 or g.241173.CDS.2185) | -
Glycyl-L-aspartate transport via ABC system | ATP [cytosol] + Glycyl-L-aspartate [extracellular space] + Water [cytosol] → ADP [cytosol] + Glycyl-L-aspartate [cytosol] + proton [cytosol] + hydrogenphosphate [cytosol] | several | - | g.241173.CDS.2758 or (g.241173.CDS.2646 or g.241173.CDS.2514) or (g.241173.CDS.2427 or g.241173.CDS.2185 or g.241173.CDS.2239 or g.241173.CDS.2387 or g.241173.CDS.2842 or g.241173.CDS.2457 or g.241173.CDS.2241) | -
Glycine betaine transport via ABC system | ATP [cytosol] + glycine betaine [extracellular space] + Water [cytosol] → ADP [cytosol] + glycine betaine [cytosol] + proton [cytosol] + hydrogenphosphate [cytosol] | several | - | (g.241173.CDS.2904 and g.241173.CDS.2904 and g.241173.CDS.2410) or g.241173.CDS.1184 or g.241173.CDS.2410 | -
Glycine betaine transport via proton symport, reversible | glycine betaine [extracellular space] + proton [extracellular space] ⇌ glycine betaine [cytosol] + proton [cytosol] | several | - | g.241173.CDS.1113 or g.241173.CDS.291 | -
sn-Glycerol 3-phosphate transport via ABC system | ATP [cytosol] + Glycerol 3-phosphate [extracellular space] + Water [cytosol] → ADP [cytosol] + Glycerol 3-phosphate [cytosol] + proton [cytosol] + hydrogenphosphate [cytosol] | several | 3.6.3.20 | g.241173.CDS.1037 or g.241173.CDS.1553 or g.241173.CDS.1440 or g.241173.CDS.1079 | -
Gly-Cys ABC transporter | ATP [cytosol] + Gly-Cys [extracellular space] + Water [cytosol] → ADP [cytosol] + Gly-Cys [cytosol] + proton [cytosol] + hydrogenphosphate [cytosol] | several | - | g.241173.CDS.2758 or (g.241173.CDS.2514 or g.241173.CDS.2646) or (g.241173.CDS.2241 or g.241173.CDS.2457 or g.241173.CDS.2842 or g.241173.CDS.2427 or g.241173.CDS.2185 or g.241173.CDS.2239 or g.241173.CDS.2387) | -
Glycerol Transport via Channel | Glycerol [cytosol] ⇌ Glycerol [extracellular space] | several | - | g.241173.CDS.1395 | -
Glycyl-L-glutamine transport via ABC system | ATP [cytosol] + Glycyl-L-glutamine [extracellular space] + Water [cytosol] → ADP [cytosol] + Glycyl-L-glutamine [cytosol] + proton [cytosol] + hydrogenphosphate [cytosol] | several | - | g.241173.CDS.2758 or (g.241173.CDS.2514 or g.241173.CDS.2646) or (g.241173.CDS.2239 or g.241173.CDS.2387 or g.241173.CDS.2185 or g.241173.CDS.2427 or g.241173.CDS.2842 or g.241173.CDS.2457 or g.241173.CDS.2241) | -

Subsystem: Transport, extracellular